# Sulfur cycle - Massilia sp. NR 4-1
KEGG pathway mnr01320
Organism: Massilia sp. NR 4-1 (Prokaryotes > Bacteria > Betaproteobacteria > Massilia)
Projected from a reference pathway through KEGG orthologs, so not all of it need apply to this organism.
Class: Pathway map

Sulfur is one of the six most common chemical elements CHNOPS that constitute living organisms. This map shows a biogeochemical cycle of sulfur compounds and how different microorganisms are responsible for chemical transformations under different environments including atmospheric, hydrospheric and lithospheric environments. Details of chemical reactions and responsible enzymes are shown in map00920 for Sulfur metabolism. Here chemical transformations are represented by KEGG modules, including sulfur reduction from elemental sulfur to hydrogen sulfide by sulfur-reducing bacteria and archaea, sulfide oxidation from hydrogen sulfide to elemental sulfur by sulfur-oxidizing phototrophs, sulfur oxidataion from thiosulfate to sulfate by sulfur-oxidizing chemotrophs, dissimilatory sulfate reduction by sulfate-reducing bacteria and archaea, and assimilatory sulfate reduction by both prokaryotes and eukaryotes excluding animals.

Assimilatory sulfate reduction, sulfate => H2S (module M00176, complete in this genome):
(1) Sulfate => Adenylyl sulfate. ATP + Sulfate <=> Diphosphate + Adenylyl sulfate (R00529, EC 2.7.7.4). Catalysed by sulfate adenylyltransferase subunit 1: ACZ75_11375; sulfate adenylyltransferase subunit 2: ACZ75_11370.
(2) Adenylyl sulfate => 3'-Phosphoadenylyl sulfate. ATP + Adenylyl sulfate <=> ADP + 3'-Phosphoadenylyl sulfate (R00509, EC 2.7.1.25). Catalysed by adenylylsulfate kinase: ACZ75_15750.
(3) 3'-Phosphoadenylyl sulfate => Sulfite. Thioredoxin + 3'-Phosphoadenylyl sulfate <=> Thioredoxin disulfide + Sulfite + Adenosine 3',5'-bisphosphate (R02021, EC 1.8.4.8). Catalysed by phosphoadenosine phosphosulfate reductase: ACZ75_11365.
(4) Sulfite => Hydrogen sulfide. Hydrogen sulfide + 3 NADP+ + 3 H2O <=> Sulfite + 3 NADPH + 3 H+ (R00858, EC 1.8.1.2). Catalysed by sulfite reductase (NADPH) flavoprotein alpha-component: ACZ75_25950; sulfite reductase (NADPH) hemoprotein beta-component: ACZ75_11355.

Further reactions:
- Thiosulfate => Tetrathionate. 2 Thiosulfate + 2 Ferricytochrome c <=> Tetrathionate + 2 Ferrocytochrome c (R00029, EC 1.8.2.2). Catalysed by thiosulfate dehydrogenase: ACZ75_05815.
- Hydrogen sulfide => L-Cysteine. O-Acetyl-L-serine + Hydrogen sulfide <=> L-Cysteine + Acetate (R00897, EC 2.5.1.47). Catalysed by cysteine synthase: ACZ75_22170.
- Links Tetrathionate and Thiosulfate. Tetrathionate + 2 e- <=> 2 Thiosulfate (R10150). Catalysed by tetrathionate reductase subunit A: ACZ75_08415; tetrathionate reductase subunit B: ACZ75_08425; tetrathionate reductase subunit C: ACZ75_08420.

Modules complete in this genome:
- Cysteine biosynthesis, serine => cysteine (M00021)
- Assimilatory sulfate reduction, sulfate => H2S (M00176)
